Cytophaga hutchinsonii ATCC 33406 SEED model (ModelSEED/ProjectNotebooks), a genome-scale metabolic model of Cytophaga hutchinsonii ATCC 33406: subsystems with one or two reactions

1. myo-Inositol 4-phosphate phosphahydrolase, EC 3.1.3.25
   H2O + Inositol 4-phosphate -> Phosphate + H+ + L-Inositol  (cytosol)
   Genes: peg.3108
2. 1D-myo-Inositol 3-phosphate phosphahydrolase, EC 3.1.3.25
   H2O + Inositol 3-phosphate -> Phosphate + H+ + L-Inositol  (cytosol)
   Genes: peg.3108
Subsystem: Inositol catabolism

1. (S)-3-Hydroxybutanoyl-CoA:NAD+ oxidoreductase, EC 1.1.1.35
   NAD + (S)-3-Hydroxybutyryl-CoA <-> NADH + H+ + Acetoacetyl-CoA  (cytosol)
   Genes: peg.3419
Subsystem: Acetyl-CoA fermentation to Butyrate

1. UDP-N-acetyl-D-glucosamine 2-epimerase, EC 5.1.3.14
   H2O + UDP-N-acetylglucosamine <-> UDP + N-Acetyl-D-mannosamine  (cytosol)
   Genes: peg.2662
Subsystem: CMP-N-acetylneuraminate Biosynthesis

1. Undecaprenyl-diphosphate phosphohydrolase, EC 3.6.1.27
   H2O + Bactoprenyl diphosphate -> Phosphate + H+ + Undecaprenylphosphate  (cytosol)
   Genes: peg.906
Subsystem: Teichoic and lipoteichoic acids biosynthesis

1. Hexosaminidase, EC 3.2.1.52
   H2O + Chitobiose <-> 2 N-Acetyl-D-glucosamine  (cytosol)
   Genes: peg.448
Subsystem: Chitin and N-acetylglucosamine utilization

1. L-Valine:2-oxoglutarate aminotransferase, EC 2.6.1.6
   2-Oxoglutarate + L-Valine <-> L-Glutamate + 3-Methyl-2-oxobutanoate  (cytosol)
   Genes: peg.2701
2. L-Valine:pyruvate aminotransferase, EC 2.6.1.66
   Pyruvate + L-Valine <-> L-Alanine + 3-Methyl-2-oxobutanoate  (cytosol)
   Genes: peg.673
Subsystem: Alanine biosynthesis

1. Succinyl-CoA:glycine C-succinyl-transferase(decarboxylating), EC 2.3.1.29
   Acetyl-CoA + Glycine <-> CoA + L-2-Amino-acetoacetate  (cytosol)
   Genes: peg.1249
Subsystem: Threonine degradation

1. GDPmannose 4,6-hydro-lyase, EC 4.2.1.47
   GDP-mannose -> H2O + GDP-4-dehydro-D-rhamnose  (cytosol)
   Genes: peg.53
2. GDP-L-fucose:NADP+ 4-oxidoreductase (3,5-epimerizing), EC 1.1.1.271
   NADP + GDP-L-fucose <-> NADPH + H+ + GDP-4-dehydro-D-rhamnose  (cytosol)
   Genes: peg.54
Subsystem: Colanic acid biosynthesis

1. Lactose galactohydrolase, EC 3.2.1.108
   H2O + LACT <-> D-Glucose + Galactose  (cytosol)
   Genes: peg.3632
2. ATP:D-galactose 1-phosphotransferase, EC 2.7.1.6
   ATP + Galactose <-> ADP + D-Galactose 1-phosphate  (cytosol)
   Genes: peg.624
Subsystem: Lactose and Galactose Uptake and Utilization

1. UDP-N-acetylmuramoyl-L-alanyl-D-glutamate:meso-2,6-, EC 6.3.2.13
   ATP + meso-2,6-Diaminopimelate + UDP-N-acetylmuramoyl-L-alanyl-D-glutamate -> ADP + Phosphate + H+ + UDP-N-acetylmuramoyl-L-alanyl-D-gamma-glutamyl-meso-2-6-diaminopimelate  (cytosol)
   Genes: peg.2634
Subsystem: Methicillin resistance in Staphylococci

1. ATP:D-ribose 5-phosphotransferase, EC 2.7.1.15
   ATP + D-Ribose <-> ADP + ribose-5-phosphate  (cytosol)
   Genes: peg.270
2. D-Ribose-5-phosphate ketol-isomerase, EC 5.3.1.6
   ribose-5-phosphate <-> D-Ribulose5-phosphate  (cytosol)
   Genes: peg.3459
Subsystem: D-ribose utilization

1. Dimethylallyl-diphosphate:isopentenyl-diphosphate, EC 2.5.1.1
   Isopentenyldiphosphate + DMAPP -> PPi + Geranyldiphosphate  (cytosol)
   Genes: (peg.2186) or (peg.439)
2. Geranyl-diphosphate:isopentenyl-diphosphate geranyltrans-transferase, EC 2.5.1.1
   Isopentenyldiphosphate + Geranyldiphosphate -> PPi + Farnesyldiphosphate  (cytosol)
   Genes: (peg.2186) or (peg.439)
Subsystem: Carotenoids

1. (R)-Lactate:NAD+ oxidoreductase, EC 1.1.1.28
   NAD + D-Lactate <-> NADH + Pyruvate + H+  (cytosol)
   Genes: peg.2845
Subsystem: Fermentations: Lactate

1. Chorismate hydroxymutase, EC 5.4.4.2
   Chorismate <-> Isochorismate  (cytosol)
   Genes: peg.1673
Subsystem: Siderophore enterobactin biosynthesis and ferric enterbactin transport

1. UDPglucose:D-glucose-6-phosphate 1-alpha-D-glucosyltransferase, EC 2.4.1.15
   UDP-glucose + D-glucose-6-phosphate <-> UDP + Trehalose 6-phosphate  (cytosol)
   Genes: peg.384
2. Trehalose-6-phosphate phosphohydrolase, EC 3.1.3.12
   H2O + Trehalose 6-phosphate -> Phosphate + H+ + TRHL  (cytosol)
   Genes: peg.384
Subsystem: Trehalose Biosynthesis

1. beta-D-Glucoside glucohydrolase, EC 3.2.1.21
   H2O + CELB <-> 2 beta-D-Glucose  (cytosol)
   Genes: (peg.2179) or (peg.2183) or (peg.3405) or (peg.3607)
Subsystem: Beta-Glucoside Metabolism

1. ATP:D-tagatose-6-phosphate 1-phosphotransferase, EC 2.7.1.11
   ATP + D-Tagatose 6-phosphate <-> ADP + D-Tagatose 1,6-biphosphate  (cytosol)
   Genes: (peg.1520) or (peg.2660)
Subsystem: D-Tagatose and Galactitol Utilization

1. dUTP nucleotidohydrolase, EC 3.6.1.19
   H2O + dUTP -> PPi + dUMP  (cytosol)
   Genes: peg.19
Subsystem: Nudix proteins (nucleoside triphosphate hydrolases)

1. 10-Formyltetrahydrofolate amidohydrolase, EC 3.5.1.10
   H2O + 10-Formyltetrahydrofolate -> Formate + H+ + Tetrahydrofolate  (cytosol)
   Genes: peg.2943
2. 5-Formyltetrahydrofolate cyclo-ligase (ADP-forming), EC 6.3.3.2
   ATP + 5-Formyltetrahydrofolate -> ADP + Phosphate + 5-10-Methenyltetrahydrofolate  (cytosol)
   Genes: peg.653
Subsystem: One-carbon metabolism by tetrahydropterines

1. L-Proline:NAD+ 5-oxidoreductase, EC 1.5.1.2
   NAD + L-Proline <-> NADH + H+ + 1-Pyrroline-5-carboxylate  (cytosol)
   Genes: peg.894
2. L-Proline:NADP+ 5-oxidoreductase, EC 1.5.1.2
   NADP + L-Proline <-> NADPH + H+ + 1-Pyrroline-5-carboxylate  (cytosol)
   Genes: peg.894
Subsystem: Proline Synthesis

1. ATP:D-fructose-1-phosphate 6-phosphotransferase, EC 2.7.1.56
   ATP + D-fructose-1-phosphate <-> ADP + D-fructose-1,6-bisphosphate  (cytosol)
   Genes: peg.1520
Subsystem: Fructose utilization

1. 3-Phospho-D-glycerate:NAD+ 2-oxidoreductase, EC 1.1.1.95
   NAD + 3-Phosphoglycerate <-> NADH + H+ + 3-Phosphonooxypyruvate  (cytosol)
   Genes: (peg.1549) or (peg.953)
2. 3-Phosphoserine:2-oxoglutarate aminotransferase, EC 2.6.1.52
   2-Oxoglutarate + phosphoserine <-> L-Glutamate + 3-Phosphonooxypyruvate  (cytosol)
   Genes: peg.2596
Subsystem: Serine Biosynthesis

1. (S)-Malate:NADP+ oxidoreductase(oxaloacetate-decarboxylating), EC 1.1.1.38
   NADP + L-Malate -> NADPH + CO2 + Pyruvate  (cytosol)
   Genes: peg.27
2. ATP:pyruvate O2-phosphotransferase, EC 2.7.1.40
   ATP + Pyruvate <-> ADP + Phosphoenolpyruvate  (cytosol)
   Genes: peg.1333
Subsystem: Pyruvate metabolism I: anaplerotic reactions, PEP

1. UDPglucose 4-epimerase, EC 5.1.3.2
   UDP-glucose <-> UDP-galactose  (cytosol)
   Genes: (peg.2317) or (peg.795) or (peg.809) or (peg.915)
Subsystem: N-linked Glycosylation in Bacteria

1. Acetate:CoA ligase (AMP-forming), EC 6.2.1.1
   ATP + CoA + Acetate + H+ <-> PPi + AMP + Acetyl-CoA  (cytosol)
   Genes: peg.2333
Subsystem: Protein Acetylation and Deacetylation in Bacteria

1. Orthophosphate:oxaloacetate carboxyl-lyase (phosphorylating), EC 4.1.1.31
   Phosphate + Oxaloacetate + 2 H+ <-> H2O + CO2 + Phosphoenolpyruvate  (cytosol)
   Genes: peg.2738
2. Ethanol:NAD+ oxidoreductase, EC 1.1.1.1
   NAD + Ethanol <-> NADH + H+ + Acetaldehyde  (cytosol)
   Genes: peg.2074
Subsystem: Fermentations: Mixed acid

1. myo-Inositol 1-phosphate phosphahydrolase, EC 3.1.3.25
   H2O + Inositol 1-phosphate -> Phosphate + H+ + L-Inositol  (cytosol)
   Genes: peg.3108
Subsystem: Di-Inositol-Phosphate biosynthesis

1. Propanoate:CoA ligase (AMP-forming), EC 6.2.1.1
   PPi + Propinol adenylate -> ATP + H+ + Propionate  (cytosol)
   Genes: peg.2333
2. Propinol adenylate:CoA ligase (AMP-forming), EC 6.2.1.1
   CoA + Propinol adenylate -> AMP + Propionyl-CoA  (cytosol)
   Genes: peg.2333
Subsystem: Methylcitrate cycle

1. L-Histidine ammonia-lyase, EC 4.3.1.3
   L-Histidine -> NH3 + Urocanate  (cytosol)
   Genes: peg.2039
2. N-Formimino-L-glutamate formiminohydrolase, EC 3.5.3.8
   L-Glutamate + Formamide -> H2O + N-Formimino-L-glutamate  (cytosol)
   Genes: peg.2928
Subsystem: Histidine Degradation

1. L-Alanine:NAD+ oxidoreductase (deaminating), EC 1.4.1.1
   H2O + NAD + L-Alanine <-> NADH + NH3 + Pyruvate + H+  (cytosol)
   Genes: (peg.1908) or (peg.2342)
Subsystem: Pyruvate Alanine Serine Interconversions

1. ATP:D-glucose 6-phosphotransferase, EC 2.7.1.1
   ATP + beta-D-Glucose <-> ADP + beta-D-Glucose 6-phosphate  (cytosol)
   Genes: peg.1791
2. ATP:D-glucose 6-phosphotransferase, EC 2.7.1.1
   ATP + D-Glucose <-> ADP + D-glucose-6-phosphate  (cytosol)
   Genes: peg.1791
Subsystem: Sucrose Metabolism

1. hydrogen-peroxide:hydrogen-peroxide oxidoreductase, EC 1.11.1.6
   2 H2O2 -> 2 H2O + O2  (cytosol)
   Genes: (peg.2155) or (peg.2720)
Subsystem: Protection from Reactive Oxygen Species

1. Prephenate hydro-lyase (decarboxylating), EC 4.2.1.51
   H+ + Prephenate -> H2O + CO2 + Phenylpyruvate  (cytosol)
   Genes: peg.727
Subsystem: Phenylalanine synthesis

1. (S)-lactaldehyde:NAD+ oxidoreductase, EC 1.2.1.22
   H2O + NAD + L-Lactaldehyde <-> NADH + 2 H+ + L-Lactate  (cytosol)
   Genes: peg.47
Subsystem: Methylglyoxal Metabolism

1. L-Serine:pyruvate aminotransferase, EC 2.6.1.51
   Pyruvate + L-Serine <-> L-Alanine + Hydroxypyruvate  (cytosol)
   Genes: peg.952
2. 5,10-Methenyltetrahydrofolate 5-hydrolase(decyclizing), EC 3.5.4.9
   H2O + 5-10-Methenyltetrahydrofolate <-> H+ + 10-Formyltetrahydrofolate  (cytosol)
   Genes: peg.1633
Subsystem: Serine-glyoxylate cycle

1. L-Phenylalanine,tetrahydrobiopterin:oxygen oxidoreductase, EC 1.14.16.1
   O2 + L-Phenylalanine + Tetrahydrobiopterin -> H2O + L-Tyrosine + Dihydrobiopterin  (cytosol)
   Genes: peg.2891
Subsystem: Aromatic amino acid degradation

1. Glycerol:NAD+ oxidoreductase, EC 1.1.1.1
   NAD + Glycerol <-> NADH + H+ + D-Glyceraldehyde  (cytosol)
   Genes: peg.2074
Subsystem: Glycerolipid and Glycerophospholipid Metabolism in Bacteria

1. L-Glutamate 5-semialdehyde:NAD+ oxidoreductase, EC 1.5.1.12
   H2O + NAD + L-Glutamate5-semialdehyde <-> NADH + L-Glutamate + 2 H+  (cytosol)
   Genes: peg.668
Subsystem: Proline, 4-hydroxyproline uptake and utilization

1. ATP:D-fructose-6-phosphate 1-phosphotransferase, EC 2.7.1.11
   ATP + D-fructose-6-phosphate <-> ADP + D-fructose-1,6-bisphosphate  (cytosol)
   Genes: peg.2660
Subsystem: Hexitol degradation

1. Sedoheptulose 1,7-bisphosphate D-glyceraldehyde-3-phosphate-lyase, EC 4.1.2.13
   Sedoheptulose 1,7-bisphosphate <-> Glycerone-phosphate + D-Erythrose4-phosphate  (cytosol)
   Genes: (peg.1281) or (peg.2926)
Subsystem: Calvin-Benson cycle

1. 2,5-Dihydro-5-oxofuran-2-acetate lyase (decyclizing), EC 5.5.1.1
   Muconolactone <-> H+ + cis,cis-Muconate  (cytosol)
   Genes: (peg.1588) or (peg.2055)
Subsystem: Catechol branch of beta-ketoadipate pathway

1. Ethanolamine ammonia-lyase, EC 4.3.1.7
   Aminoethanol -> NH3 + Acetaldehyde  (cytosol)
   Genes: peg.2919 and peg.2920
Subsystem: Ethanolamine utilization

1. UDPglucose:NAD+ oxidoreductase, EC 1.1.1.22
   H2O + 2 NAD + UDP-glucose <-> 2 NADH + 3 H+ + UDPglucuronate  (cytosol)
   Genes: (peg.3236) or (peg.857)
Subsystem: Lipid A-Ara4N pathway ( Polymyxin resistance )

1. Uracil hydro-lyase (adding D-ribose 5-phosphate), EC 4.2.1.70
   Uracil + ribose-5-phosphate <-> H2O + Pseudouridine 5'-phosphate  (cytosol)
   Genes: (peg.133 and peg.2906 and peg.3317 and peg.698) or (peg.133 and peg.2906 and peg.3592 and peg.698) or (peg.459 and peg.905) or (peg.905 and peg.966)
Subsystem: tRNA processing

1. Acetyl-CoA:acetyl-CoA C-acetyltransferase, EC 2.3.1.9
   2 Acetyl-CoA <-> CoA + Acetoacetyl-CoA  (cytosol)
   Genes: (peg.1824) or (peg.3418)
Subsystem: Glyoxylate bypass

1. L-Glutamate:tRNA(Glu) ligase (AMP-forming), EC 6.1.1.17
   ATP + L-Glutamate + H+ + tRNA-Glu -> PPi + AMP + L-Glutamyl-tRNA-Glu  (cytosol)
   Genes: peg.3216
Subsystem: Glu-tRNA(Gln) transamidation

1. Ferrocytochrome-c:oxygen oxidoreductase, EC 1.9.3.1
   O2 + 4 H+ + 4 Cytochrome c2+ <-> 2 H2O + 4 Cytochrome c3+  (cytosol)
   Genes: (peg.1092 and peg.1094) or (peg.2113 and peg.2114) or (peg.2117 and peg.2118)
Subsystem: Terminal cytochrome C oxidases

1. Chorismate pyruvatemutase, EC 5.4.99.5
   Chorismate -> Prephenate  (cytosol)
   Genes: peg.684
Subsystem: Chorismate Synthesis

1. GTP 7,8-8,9-dihydrolase, EC 3.5.4.16
   H2O + GTP -> Formate + H+ + 7,8-Dihydroneopterin 3'-triphosphate  (cytosol)
   Genes: (peg.1015) or (peg.1272) or (peg.912)
Subsystem: tRNA modification Archaea Henri

1. Deoxyribokinase, EC 2.7.1.15
   ADP + deoxyribose-5-phosphate <-> ATP + Thyminose  (cytosol)
   Genes: peg.270
Subsystem: Deoxyribose and Deoxynucleoside Catabolism

1. Urea amidohydrolase, EC 3.5.1.5
   H2O + 2 H+ + Urea -> CO2 + 2 NH3  (cytosol)
   Genes: peg.1204 and peg.1205
Subsystem: Urea decomposition